Methane metabolism - Mesorhizobium sp. J8
KEGG pathway mesj00680
Organism: Mesorhizobium sp. J8 (Prokaryotes > Bacteria > Alphaproteobacteria > Mesorhizobium)
Derived from the reference map by orthology, which does not show that the pathway is active here.
Class: Metabolism > Energy metabolism

Serine biosynthesis, glycerate-3P => serine (module M00020, complete in this genome)
(1) 3-Phospho-D-glycerate => 3-Phosphonooxypyruvate. 3-Phospho-D-glycerate + NAD+ <=> 3-Phosphonooxypyruvate + NADH + H+ (R01513, EC 1.1.1.95). Catalysed by D-3-phosphoglycerate dehydrogenase / 2-oxoglutarate reductase: MJ8_44530, MJ8_55770, MJ8_59670.
(2) 3-Phosphonooxypyruvate => O-Phospho-L-serine. O-Phospho-L-serine + 2-Oxoglutarate <=> 3-Phosphonooxypyruvate + L-Glutamate (R04173, EC 2.6.1.52). Catalysed by phosphoserine aminotransferase: MJ8_14710, MJ8_59680.
(3) O-Phospho-L-serine => L-Serine. O-Phospho-L-serine + H2O <=> L-Serine + Orthophosphate (R00582, EC 3.1.3.3). Catalysed by phosphoserine phosphatase: MJ8_41980.

Formaldehyde assimilation, serine pathway (module M00346, partly present)
(1) Glycine => L-Serine. 5,10-Methylenetetrahydrofolate + Glycine + H2O <=> Tetrahydrofolate + L-Serine (R00945, EC 2.1.2.1). Catalysed by glycine hydroxymethyltransferase: MJ8_15030, MJ8_31090.
(2) L-Serine => Hydroxypyruvate. L-Serine + Glyoxylate <=> Hydroxypyruvate + Glycine (R00588, EC 2.6.1.45). Catalysed by alanine-glyoxylate transaminase / serine-glyoxylate transaminase / serine-pyruvate transaminase: MJ8_41060.
(3) Hydroxypyruvate => D-Glycerate. Reaction R01388. No gene is listed for this step.
(4) D-Glycerate => 2-Phospho-D-glycerate. D-Glycerate + ATP <=> 2-Phospho-D-glycerate + ADP (R08572, EC 2.7.1.165). Catalysed by glycerate 2-kinase: MJ8_04430.
(5) 2-Phospho-D-glycerate <=> Phosphoenolpyruvate. 2-Phospho-D-glycerate <=> Phosphoenolpyruvate + H2O (R00658, EC 4.2.1.11). Catalysed by enolase 1/2/3: MJ8_33340.
(6) Phosphoenolpyruvate => Oxaloacetate. Reaction R00345. No gene is listed for this step.
(7) Oxaloacetate => (S)-Malate. (S)-Malate + NAD+ <=> Oxaloacetate + NADH + H+ (R00342, EC 1.1.1.37). Catalysed by malate dehydrogenase: MJ8_62610.
(8) (S)-Malate => L-Malyl-CoA. ATP + (S)-Malate + CoA <=> ADP + Orthophosphate + L-Malyl-CoA (R01256, EC 6.2.1.9). Catalysed by malate-CoA ligase subunit alpha: MJ8_41090; malate-CoA ligase subunit beta: MJ8_41080.
(9) L-Malyl-CoA => Glyoxylate. L-Malyl-CoA <=> Acetyl-CoA + Glyoxylate (R00473, EC 4.1.3.24). Catalysed by malyl-CoA/(S)-citramalyl-CoA lyase: MJ8_41070.
(10) Glyoxylate => Glycine. Reaction R00588 (MJ8_41060), as in step 2 of module M00346.

Formaldehyde assimilation, ribulose monophosphate pathway (module M00345, partly present)
(1) D-Ribulose 5-phosphate + Formaldehyde => D-arabino-Hex-3-ulose 6-phosphate. Reaction R05338. No gene is listed for this step.
(2) D-arabino-Hex-3-ulose 6-phosphate <=> D-Fructose 6-phosphate (R05339, EC 5.3.1.27). Catalysed by 6-phospho-3-hexuloisomerase: MJ8_37150.
(3) D-Fructose 6-phosphate => D-Fructose 1,6-bisphosphate. ATP + D-Fructose 6-phosphate <=> ADP + D-Fructose 1,6-bisphosphate (R00756, EC 2.7.1.11). Catalysed by ATP-dependent phosphofructokinase / diphosphate-dependent phosphofructokinase: MJ8_03960.
(4) D-Fructose 1,6-bisphosphate <=> D-Glyceraldehyde 3-phosphate. D-Fructose 1,6-bisphosphate <=> Glycerone phosphate + D-Glyceraldehyde 3-phosphate (R01068, EC 4.1.2.13). Catalysed by fructose-bisphosphate aldolase, class I: MJ8_58900; fructose-bisphosphate aldolase, class II: MJ8_17830.

Further reactions
Acetate <=> Acetyl phosphate. ATP + Acetate <=> ADP + Acetyl phosphate (R00315, EC 2.7.2.1). Catalysed by acetate kinase: MJ8_45710, MJ8_46250.
Acetate <=> Acetyl-CoA. ATP + Acetate + CoA <=> AMP + Diphosphate + Acetyl-CoA (R00235, EC 6.2.1.1). Catalysed by acetyl-CoA synthetase: MJ8_23880, MJ8_61050.
(2R)-3-Sulfolactate => 3-Sulfopyruvate. (2R)-3-Sulfolactate + NAD+ <=> 3-Sulfopyruvate + NADH + H+ (R07136, EC 1.1.1.37). Catalysed by malate dehydrogenase: MJ8_62610.
Trimethylamine => 2-(Methylthio)ethanesulfonate. Trimethylamine + Coenzyme M <=> 2-(Methylthio)ethanesulfonate + Dimethylamine (R09124, EC 2.1.1.250). Catalysed by trimethylamine---corrinoid protein Co-methyltransferase: MJ8_07190, MJ8_10480, MJ8_14850, MJ8_20820, MJ8_26760, MJ8_28350, MJ8_39260, MJ8_40150, MJ8_40290, MJ8_43360.
D-Fructose 1,6-bisphosphate => D-Fructose 6-phosphate. D-Fructose 1,6-bisphosphate + H2O <=> D-Fructose 6-phosphate + Orthophosphate (R00762, EC 3.1.3.11). Catalysed by fructose-1,6-bisphosphatase II / sedoheptulose-1,7-bisphosphatase: MJ8_38410.
Methanol => Formaldehyde. Methanol + 2 Ferricytochrome cL <=> Formaldehyde + 2 Ferrocytochrome cL + 2 H+ (R01146, EC 1.1.2.10). Catalysed by lanthanide-dependent methanol dehydrogenase: MJ8_16210, MJ8_45140.
L-Serine => 5,10-Methylenetetrahydromethanopterin. L-Serine + 5,6,7,8-Tetrahydromethanopterin <=> 5,10-Methylenetetrahydromethanopterin + Glycine + H2O (R09099, EC 2.1.2.1). Catalysed by glycine hydroxymethyltransferase: MJ8_15030, MJ8_31090.
2-Phospho-D-glycerate <=> 3-Phospho-D-glycerate (R01518, EC 5.4.2.11). Catalysed by 2,3-bisphosphoglycerate-dependent phosphoglycerate mutase: MJ8_00330.
Formate => CO2. Formate + NAD+ <=> H+ + CO2 + NADH (R00519, EC 1.17.1.9). Catalysed by formate dehydrogenase major subunit: MJ8_07080; formate dehydrogenase iron-sulfur subunit: MJ8_07090; formate dehydrogenase subunit delta: MJ8_07060; formate dehydrogenase subunit gamma: MJ8_07100.
Coenzyme F420 => Reduced coenzyme F420. Coenzyme F420 + Hydrogen <=> Reduced coenzyme F420 (R03025, EC 1.12.98.1). Catalysed by coenzyme F420 hydrogenase subunit beta: MJ8_39310.
Formaldehyde <=> S-(Hydroxymethyl)glutathione. Glutathione + Formaldehyde <=> S-(Hydroxymethyl)glutathione (R06982, EC 4.4.1.22). Catalysed by S-(hydroxymethyl)glutathione synthase: MJ8_37990, MJ8_44980.
S-(Hydroxymethyl)glutathione => S-Formylglutathione. S-(Hydroxymethyl)glutathione + NAD+ <=> S-Formylglutathione + NADH + H+ (R06983, EC 1.1.1.284). Catalysed by S-(hydroxymethyl)glutathione dehydrogenase / alcohol dehydrogenase: MJ8_37980, MJ8_44990.
S-Formylglutathione => Formate. S-Formylglutathione + H2O <=> Formate + Glutathione (R00527, EC 3.1.2.12). Catalysed by S-formylglutathione hydrolase: MJ8_44620.
Methylamine => N-Methyl-L-glutamate. Methylamine + L-Glutamate <=> Ammonia + N-Methyl-L-glutamate (R01586, EC 2.1.1.21). Catalysed by methylamine---glutamate N-methyltransferase subunit A: MJ8_18110; methylamine---glutamate N-methyltransferase subunit B: MJ8_18100; methylamine---glutamate N-methyltransferase subunit C: MJ8_18090.
N-Methyl-L-glutamate => Formaldehyde. N-Methyl-L-glutamate + Acceptor + H2O <=> L-Glutamate + Formaldehyde + Reduced acceptor (R00609, EC 1.5.99.5). Catalysed by methylglutamate dehydrogenase subunit A: MJ8_18070, MJ8_40740; methylglutamate dehydrogenase subunit B: MJ8_18060, MJ8_40750; methylglutamate dehydrogenase subunit C: MJ8_18050, MJ8_40760; methylglutamate dehydrogenase subunit D: MJ8_18040, MJ8_40770.
Dimethylamine => Methylamine. Dimethylamine + H2O + Electron-transferring flavoprotein <=> Methylamine + Formaldehyde + Reduced electron-transferring flavoprotein (R01588, EC 1.5.8.1). Catalysed by dimethylamine/trimethylamine dehydrogenase: MJ8_10490, MJ8_44860.
Trimethylamine => Dimethylamine. Trimethylamine + H2O + Electron-transferring flavoprotein <=> Dimethylamine + Formaldehyde + Reduced electron-transferring flavoprotein (R02511, EC 1.5.8.2). Catalysed by dimethylamine/trimethylamine dehydrogenase: MJ8_10490, MJ8_44860.
Trimethylamine => Trimethylamine N-oxide. Trimethylamine + NADPH + H+ + Oxygen <=> Trimethylamine N-oxide + NADP+ + H2O (R05623, EC 1.14.13.148). Catalysed by trimethylamine monooxygenase: MJ8_18230.
Trimethylamine N-oxide => Dimethylamine. Trimethylamine N-oxide <=> Dimethylamine + Formaldehyde (R02512, EC 4.1.2.32). Catalysed by trimethylamine-oxide aldolase: MJ8_18030.

Modules complete in this genome
Serine biosynthesis, glycerate-3P => serine (M00020)
